Fatty Acid Biosynthesis in Yarrowia lipolytica CLIB122
Subsystem of Model Exported from COBRA Toolbox (Ampholyt/ppa-yli-comparison), a genome-scale metabolic model of Yarrowia lipolytica CLIB122. It holds 64 reactions and 16 genes.

- 2 Acetyl_CoA <-> Acetoacetyl_CoA + Coenzyme_A in the mitochondrion. acetyl CoA C acetyltransferase mitochondrial (EC 2.3.1.9), encoded by COBRAProtein88 and COBRAProtein388.
- Acetyl_CoA + acyl carrier protein <-> Coenzyme_A + Acetyl_ACP in the mitochondrion. Acetyl CoA ACP transacylase (EC 2.3.1.-, 2.3.1.179, 2.3.1.180), encoded by COBRAProtein111.
- 9 H + 6 Nicotinamide adenine dinucleotide phosphate reduced + Acetyl_ACP + 3 Malonyl acyl carrier protein -> 3 H2O + 6 NADP+ + 3 acyl carrier protein + 3 CO2 + Octanoyl ACP n C80ACP in the mitochondrion. fatty acyl ACP synthase n C80ACP mitochondrial lumped reaction, encoded by COBRAProtein289 and COBRAProtein332 and COBRAProtein637 and COBRAProtein213.
- acyl carrier protein + Malonyl_CoA <-> Coenzyme_A + Malonyl acyl carrier protein in the mitochondrion. Malonyl CoA ACP transacylase mitochondrial (EC 2.3.1.-, 2.3.1.0, 2.3.1.39), no gene assigned.
- 3 H + 2 Nicotinamide adenine dinucleotide phosphate reduced + Malonyl acyl carrier protein + Octanoyl ACP n C80ACP -> H2O + 2 NADP+ + acyl carrier protein + CO2 + Decanoyl ACP n C100ACP in the mitochondrion. fatty acyl ACP synthase n C100ACP mitochondrial, encoded by COBRAProtein289 and COBRAProtein332 and COBRAProtein637 and COBRAProtein213.
- 3 H + 2 Nicotinamide adenine dinucleotide phosphate reduced + Malonyl acyl carrier protein + Decanoyl ACP n C100ACP -> H2O + 2 NADP+ + acyl carrier protein + CO2 + Dodecanoyl ACP n C120ACP in the mitochondrion. fatty acyl ACP synthase n C120ACP mitochondrial, encoded by COBRAProtein289 and COBRAProtein332 and COBRAProtein637 and COBRAProtein213.
- 3 H + 2 Nicotinamide adenine dinucleotide phosphate reduced + Dodecanoyl ACP n C120ACP + Malonyl acyl carrier protein -> H2O + 2 NADP+ + acyl carrier protein + CO2 + Myristoyl ACP n C140ACP in the mitochondrion. fatty acyl ACP synthase n C140ACP mitochondrial, encoded by COBRAProtein289 and COBRAProtein332 and COBRAProtein637 and COBRAProtein213.
- 3 H + 2 Nicotinamide adenine dinucleotide phosphate reduced + Myristoyl ACP n C140ACP + Malonyl acyl carrier protein -> H2O + 2 NADP+ + acyl carrier protein + CO2 + Palmitoyl ACP n C160ACP in the mitochondrion. fatty acyl ACP synthase n C160ACP mitochondrial, encoded by COBRAProtein289 and COBRAProtein332 and COBRAProtein637 and COBRAProtein213.
- 3 H + 2 Nicotinamide adenine dinucleotide phosphate reduced + Palmitoyl ACP n C160ACP + Malonyl acyl carrier protein -> H2O + 2 NADP+ + acyl carrier protein + CO2 + Octadecanoyl ACP n C180ACP in the mitochondrion. fatty acyl ACP synthase n C180ACP mitochondrial, encoded by COBRAProtein289 and COBRAProtein332 and COBRAProtein637 and COBRAProtein213.
- 4 H + 3 Nicotinamide adenine dinucleotide phosphate reduced + Palmitoyl ACP n C160ACP + Malonyl acyl carrier protein + O2 -> 3 H2O + 3 NADP+ + acyl carrier protein + CO2 + cis octadec 11 enoyl acyl carrier protein n C181 in the mitochondrion. fatty acyl ACP synthase n C181ACP mitochondrial, encoded by COBRAProtein289 and COBRAProtein332 and COBRAProtein637 and COBRAProtein213.
- 5 H + 4 Nicotinamide adenine dinucleotide phosphate reduced + Palmitoyl ACP n C160ACP + Malonyl acyl carrier protein + 2 O2 -> 5 H2O + 4 NADP+ + acyl carrier protein + CO2 + Octadecynoyl ACP n C182ACP in the mitochondrion. fatty acyl ACP synthase n C182ACP mitochondrial, encoded by COBRAProtein289 and COBRAProtein332 and COBRAProtein637 and COBRAProtein213.
- 4 H + 3 Nicotinamide adenine dinucleotide phosphate reduced + Myristoyl ACP n C140ACP + Malonyl acyl carrier protein + O2 -> 3 H2O + 3 NADP+ + acyl carrier protein + CO2 + cis hexadec 9 enoyl acyl carrier protein n C161 in the mitochondrion. fatty acyl ACP synthase n C161ACP mitochondrial, encoded by COBRAProtein289 and COBRAProtein332 and COBRAProtein637 and COBRAProtein213.
- 4 H + 3 Nicotinamide adenine dinucleotide phosphate reduced + Dodecanoyl ACP n C120ACP + Malonyl acyl carrier protein + O2 -> 3 H2O + 3 NADP+ + acyl carrier protein + CO2 + cis tetradec 7 enoyl acyl carrier protein n C141 in the mitochondrion. fatty acyl ACP synthase n C141ACP mitochondrial, encoded by COBRAProtein289 and COBRAProtein332 and COBRAProtein637 and COBRAProtein213.
- 2 Acetyl_CoA <-> Coenzyme_A + Acetoacetyl_CoA in the cytoplasm. acetyl CoA C acetyltransferase, encoded by COBRAProtein88 and COBRAProtein388.
- Acetyl_CoA + acyl carrier protein <-> Coenzyme_A + Acetyl_ACP in the cytoplasm. Acetyl CoA ACP transacylase (EC 2.3.1.-, 2.3.1.179, 2.3.1.180), encoded by COBRAProtein111.
- ATP + Coenzyme_A + tetradecanoate n C140 <-> AMP + Diphosphate + Tetradecanoyl CoA n C140CoA in the cytoplasm. fatty acid CoA ligase tetradecanoate, encoded by COBRAProtein305.
- 3 H + 2 Nicotinamide adenine dinucleotide phosphate reduced + Malonyl_CoA + Tetradecanoyl CoA n C140CoA -> H2O + 2 NADP+ + CO2 + Coenzyme_A + Palmitoyl CoA n C160CoA in the cytoplasm. fatty acyl CoA synthase n C160CoA (EC 2.3.1.86), encoded by COBRAProtein111 and COBRAProtein134 and COBRAProtein188 and COBRAProtein456.
- ATP + Coenzyme_A + tetradecenoate n C141 -> AMP + Diphosphate + Tetradecenoyl CoA n C141CoA in the cytoplasm. fatty acid CoA ligase tetradecenoate (EC 6.2.1.3), encoded by COBRAProtein305.
- ATP + Coenzyme_A + Hexadecanoate n C160 -> AMP + Diphosphate + Palmitoyl CoA n C160CoA in the cytoplasm. fatty acid CoA ligase hexadecanoate (EC 6.2.1.3), encoded by COBRAProtein305.
- H + Nicotinamide adenine dinucleotide phosphate reduced + O2 + Palmitoyl CoA n C160CoA -> 2 H2O + NADP+ + Hexadecenoyl CoA n C161CoA in the cytoplasm. Palmitoyl CoA desaturase n C160CoA n C161CoA (EC 1.14.19.1), encoded by COBRAProtein170.
- 3 H + 2 Nicotinamide adenine dinucleotide phosphate reduced + Malonyl_CoA + Palmitoyl CoA n C160CoA -> H2O + 2 NADP+ + CO2 + Coenzyme_A + Stearoyl CoA n C180CoA in the cytoplasm. fatty acyl CoA synthase n C180CoA (EC 2.3.1.86), encoded by COBRAProtein111 and COBRAProtein134 and COBRAProtein188 and COBRAProtein456.
- ATP + Coenzyme_A + Hexadecenoate n C161 -> AMP + Diphosphate + Hexadecenoyl CoA n C161CoA in the cytoplasm. fatty acid CoA ligase hexadecenoate, encoded by COBRAProtein305.
- ATP + Coenzyme_A + octadecanoate n C180 -> AMP + Diphosphate + Stearoyl CoA n C180CoA in the cytoplasm. fatty acid CoA ligase octadecanoate (EC 6.2.1.3), encoded by COBRAProtein305.
- H + Nicotinamide adenine dinucleotide phosphate reduced + O2 + Stearoyl CoA n C180CoA -> 2 H2O + NADP+ + Octadecenoyl CoA n C181CoA in the cytoplasm. stearoyl CoA desaturase n C180CoA n C181CoA (EC 1.14.19.1), encoded by COBRAProtein170.
- H + Nicotinamide adenine dinucleotide phosphate reduced + O2 + Octadecenoyl CoA n C181CoA -> 2 H2O + NADP+ + Octadecynoyl CoA n C182CoA in the cytoplasm. Oleoyl CoA desaturase n C181CoA n C182CoA, no gene assigned.
- ATP + Coenzyme_A + octadecenoate n C181 -> AMP + Diphosphate + Octadecenoyl CoA n C181CoA in the cytoplasm. fatty acid CoA ligase octadecenoate, encoded by COBRAProtein305.
- ATP + Coenzyme_A + octadecadienoate n C182 -> AMP + Diphosphate + Octadecynoyl CoA n C182CoA in the cytoplasm. fatty acid CoA ligase octadecynoate, encoded by COBRAProtein305.
- acyl carrier protein + Malonyl_CoA <-> Coenzyme_A + Malonyl acyl carrier protein in the cytoplasm. Malonyl CoA ACP transacylase (EC 2.3.1.-, 2.3.1.0, 2.3.1.39), encoded by COBRAProtein111 and COBRAProtein134.
- H + Nicotinamide adenine dinucleotide phosphate reduced + O2 + Tetradecanoyl CoA n C140CoA -> 2 H2O + NADP+ + Tetradecenoyl CoA n C141CoA in the cytoplasm. Myristicoyl CoA desaturase n C140CoA n C141CoA (EC 1.14.19.1), no gene assigned.
- ATP + Bicarbonate + Acetyl_CoA <-> H + Phosphate + ADP + Malonyl_CoA in the cytoplasm. acetyl CoA carboxylase reversible reaction, encoded by COBRAProtein188.
- 3 H + 2 Nicotinamide adenine dinucleotide phosphate reduced + Malonyl_CoA + Octanoyl CoA n C80CoA -> H2O + 2 NADP+ + CO2 + Coenzyme_A + Decanoyl CoA n C100CoA in the cytoplasm. fatty acyl CoA synthase n C100CoA (EC 2.3.1.86), encoded by COBRAProtein111 and COBRAProtein134 and COBRAProtein188 and COBRAProtein456.
- 3 H + 2 Nicotinamide adenine dinucleotide phosphate reduced + Malonyl_CoA + Decanoyl CoA n C100CoA -> H2O + 2 NADP+ + CO2 + Coenzyme_A + Dodecanoyl CoA n C120CoA in the cytoplasm. fatty acyl CoA synthase n C120CoA (EC 2.3.1.86), encoded by COBRAProtein111 and COBRAProtein134 and COBRAProtein188 and COBRAProtein456.
- 3 H + 2 Nicotinamide adenine dinucleotide phosphate reduced + Malonyl_CoA + Dodecanoyl CoA n C120CoA -> H2O + 2 NADP+ + CO2 + Coenzyme_A + Tetradecanoyl CoA n C140CoA in the cytoplasm. fatty acyl CoA synthase n C140CoA (EC 2.3.1.86), encoded by COBRAProtein111 and COBRAProtein134 and COBRAProtein188 and COBRAProtein456.
- 9 H + 6 Nicotinamide adenine dinucleotide phosphate reduced + Acetyl_CoA + 3 Malonyl_CoA -> 3 H2O + 6 NADP+ + 3 CO2 + 3 Coenzyme_A + Octanoyl CoA n C80CoA in the cytoplasm. fatty acyl CoA synthase n C80CoA lumped reaction (EC 2.3.1.86), encoded by COBRAProtein111 and COBRAProtein134 and COBRAProtein188 and COBRAProtein456.
- 3 H + 2 Nicotinamide adenine dinucleotide phosphate reduced + Malonyl_CoA + octanoate n C80 -> H2O + 2 NADP+ + CO2 + Coenzyme_A + Decanoate n C100 in the cytoplasm. fatty acid synthase n C100 (EC 2.3.1.85), encoded by COBRAProtein456 and COBRAProtein111 and COBRAProtein134.
- 3 H + 2 Nicotinamide adenine dinucleotide phosphate reduced + Malonyl_CoA + Decanoate n C100 -> H2O + 2 NADP+ + CO2 + Coenzyme_A + Dodecanoate n C120 in the cytoplasm. fatty acid synthase n C120 (EC 2.3.1.85), encoded by COBRAProtein111 and COBRAProtein134 and COBRAProtein188 and COBRAProtein456.
- H2O + Dodecanoyl ACP n C120ACP <-> H + acyl carrier protein + Dodecanoate n C120 in the cytoplasm. fatty acyl ACP hydrolase, encoded by COBRAProtein111 and COBRAProtein134.
- H2O + Myristoyl ACP n C140ACP <-> H + acyl carrier protein + tetradecanoate n C140 in the cytoplasm. fatty acyl ACP hydrolase, encoded by COBRAProtein111.
- H2O + cis tetradec 7 enoyl acyl carrier protein n C141 <-> H + acyl carrier protein + tetradecenoate n C141 in the cytoplasm. fatty acyl ACP hydrolase, encoded by COBRAProtein111 and COBRAProtein134.
- H2O + Palmitoyl ACP n C160ACP <-> H + acyl carrier protein + Hexadecanoate n C160 in the cytoplasm. fatty acyl ACP hydrolase, encoded by COBRAProtein111 and COBRAProtein134.
- H2O + cis hexadec 9 enoyl acyl carrier protein n C161 <-> H + acyl carrier protein + Hexadecenoate n C161 in the cytoplasm. fatty acyl ACP hydrolase, encoded by COBRAProtein111 and COBRAProtein134.
- H2O + Octadecanoyl ACP n C180ACP <-> H + acyl carrier protein + octadecanoate n C180 in the cytoplasm. fatty acyl ACP hydrolase (EC 3.1.2.14), encoded by COBRAProtein111 and COBRAProtein134.
- H2O + cis octadec 11 enoyl acyl carrier protein n C181 <-> H + acyl carrier protein + octadecenoate n C181 in the cytoplasm. fatty acyl ACP hydrolase (EC 3.1.2.14), encoded by COBRAProtein111 and COBRAProtein134.
- H2O + Octadecynoyl ACP n C182ACP <-> H + acyl carrier protein + octadecadienoate n C182 in the cytoplasm. fatty acyl ACP hydrolase, encoded by COBRAProtein111 and COBRAProtein134.
- 9 H + 6 Nicotinamide adenine dinucleotide phosphate reduced + 3 Malonyl_CoA + octadecanoate n C180 -> 3 H2O + 6 NADP+ + 3 CO2 + 3 Coenzyme_A + tetracosanoate n C240 in the cytoplasm. fatty acid synthase n C240 lumped reaction, encoded by COBRAProtein137.
- 3 H + 2 Nicotinamide adenine dinucleotide phosphate reduced + Malonyl_CoA + tetracosanoate n C240 -> H2O + 2 NADP+ + CO2 + Coenzyme_A + hexacosanoate n C260 in the cytoplasm. fatty acid synthase n C260, encoded by COBRAProtein137.
- 3 H + 2 Nicotinamide adenine dinucleotide phosphate reduced + Malonyl_CoA + Hexadecanoate n C160 -> H2O + 2 NADP+ + CO2 + Coenzyme_A + octadecanoate n C180 in the cytoplasm. fatty acid synthase n C180 (EC 2.3.1.85), encoded by COBRAProtein111 and COBRAProtein134 and COBRAProtein188 and COBRAProtein456.
- 3 H + 2 Nicotinamide adenine dinucleotide phosphate reduced + Malonyl_CoA + tetradecanoate n C140 -> H2O + 2 NADP+ + CO2 + Coenzyme_A + Hexadecanoate n C160 in the cytoplasm. fatty acid synthase n C160 (EC 2.3.1.85), encoded by COBRAProtein111 and COBRAProtein134 and COBRAProtein188 and COBRAProtein456.
- 3 H + 2 Nicotinamide adenine dinucleotide phosphate reduced + Malonyl_CoA + Dodecanoate n C120 -> H2O + 2 NADP+ + CO2 + Coenzyme_A + tetradecanoate n C140 in the cytoplasm. fatty acid synthase n C140 (EC 2.3.1.85), encoded by COBRAProtein111 and COBRAProtein134 and COBRAProtein188 and COBRAProtein456.
- 8 H + 6 Nicotinamide adenine dinucleotide phosphate reduced + Acetyl_CoA + 3 Malonyl_CoA -> 2 H2O + 6 NADP+ + 3 CO2 + 4 Coenzyme_A + octanoate n C80 in the cytoplasm. fatty acid synthase n C80 lumped reaction (EC 2.3.1.85), encoded by COBRAProtein111 and COBRAProtein134 and COBRAProtein188 and COBRAProtein456.
- Coenzyme_A + ATP + Decanoate n C100 <-> Decanoyl CoA n C100CoA + AMP + Diphosphate in the peroxisome. fatty acid CoA ligase decanoate peroxisomal (EC 6.2.1.3), encoded by COBRAProtein305.
- Coenzyme_A + ATP + Dodecanoate n C120 <-> Dodecanoyl CoA n C120CoA + AMP + Diphosphate in the peroxisome. fatty acid CoA ligase dodecanoate peroxisomal (EC 6.2.1.3), encoded by COBRAProtein305.
- Coenzyme_A + ATP + tetradecanoate n C140 <-> Tetradecanoyl CoA n C140CoA + AMP + Diphosphate in the peroxisome. fatty acid CoA ligase tetradecanoate peroxisomal, encoded by COBRAProtein305.
- Coenzyme_A + ATP + tetradecenoate n C141 <-> AMP + Diphosphate + Tetradecenoyl CoA n C141CoA in the peroxisome. fatty acid CoA ligase tetradecenoate peroxisomal (EC 6.2.1.3), encoded by COBRAProtein305.
- Coenzyme_A + ATP + Hexadecenoate n C161 <-> AMP + Diphosphate + Hexadecenoyl CoA n C161CoA in the peroxisome. fatty acid CoA ligase hexadecenoate peroxisomal, encoded by COBRAProtein305.
- Coenzyme_A + ATP + tetracosanoate n C240 <-> tetracosanoyl CoA n C240CoA + AMP + Diphosphate in the peroxisome. fatty acid CoA ligase n C240 peroxisomal, encoded by COBRAProtein415.
- Coenzyme_A + ATP + hexacosanoate n C260 <-> Hexacosanoyl CoA n C260CoA + AMP + Diphosphate in the peroxisome. fatty acid CoA ligase n C260 peroxisomal, encoded by COBRAProtein415.
- Coenzyme_A + ATP + octanoate n C80 <-> Octanoyl CoA n C80CoA + AMP + Diphosphate in the peroxisome. fatty acid CoA ligase octanoate peroxisomal (EC 6.2.1.3), encoded by COBRAProtein305.
- H2O + NAD+ -> 2 H + AMP + NMN in the peroxisome. NAD diphosphatase peroxisomal (EC 3.6.1.22, 3.6.1.9), encoded by COBRAProtein549.
- H + ATP + NMN -> NAD+ + Diphosphate in the cytoplasm. nicotinamide nucleotide adenylyltransferase (EC 2.7.7.1, 2.7.7.18), encoded by COBRAProtein463.
- Coenzyme_A + ATP + Hexadecanoate n C160 <-> Palmitoyl CoA n C160CoA + AMP + Diphosphate in the peroxisome. fatty acid CoA ligase hexadecanoate peroxisomal (EC 6.2.1.3), encoded by COBRAProtein305.
- Coenzyme_A + ATP + hexanoate <-> H + AMP + Diphosphate + hexanoyl_CoA in the peroxisome. fatty acid CoA ligase hexanoate peroxisomal YL, encoded by COBRAProtein305.
- Coenzyme_A + ATP + butanoate <-> H + AMP + Diphosphate + butanoyl_CoA in the peroxisome. fatty acid CoA ligase butanoate peroxisomal, encoded by COBRAProtein305.
Boundary reactions, extracellular, leaves the system: Dodecanoate n C120.

Genes: COBRAProtein88, COBRAProtein388, COBRAProtein111, COBRAProtein188, COBRAProtein170, COBRAProtein134, COBRAProtein456, COBRAProtein305, COBRAProtein415, COBRAProtein289, COBRAProtein332, COBRAProtein637, COBRAProtein213, COBRAProtein137, COBRAProtein549, COBRAProtein463